A KEGG organism pathway
Organism: Klebsiella sp. PCX (Prokaryotes > Bacteria > Enterobacteria > Klebsiella)
Projected from a reference pathway through KEGG orthologs, so not all of it need apply to this organism.
Only part of this genome's gene assignments is listed here.

## Genes
mraY (GQR96_03925): phospho-N-acetylmuramoyl-pentapeptide-transferase [K01000; EC 2.7.8.13]
alr (GQR96_01425): alanine racemase [K01775; EC 5.1.1.1]
dadX (GQR96_15090): alanine racemase [K01775; EC 5.1.1.1]
murF (GQR96_03920): UDP-N-acetylmuramoyl-tripeptide--D-alanyl-D-alanine ligase [K01929; EC 6.3.2.10]
murG (GQR96_03940): UDP-N-acetylglucosamine--N-acetylmuramyl-(pentapeptide) pyrophosphoryl-undecaprenol N-acetylglucosamine transferase [K02563; EC 2.4.1.227]

The pathway described above: Vancomycin resistance - Klebsiella sp. PCX
KEGG pathway klx01502
Class: Human Diseases > Drug resistance: antimicrobial
